A KEGG organism pathway
Organism: Actinobacillus lignieresii (Prokaryotes > Bacteria > other Gammaproteobacteria > Actinobacillus)
The steps and any description are KEGG's general ones. This genome's genes are matched to them by orthology.

Reaction sequence 1:
1. D-Fructose 6-phosphate => D-Glucosamine 6-phosphate. L-Glutamine + D-Fructose 6-phosphate <=> L-Glutamate + D-Glucosamine 6-phosphate (R00768, EC 2.6.1.16). Catalysed by glutamine---fructose-6-phosphate transaminase (isomerizing): glmS (NCTC10568_01993).
2. D-Glucosamine 6-phosphate => alpha-D-Glucosamine 1-phosphate. alpha-D-Glucosamine 1-phosphate <=> D-Glucosamine 6-phosphate (R02060, EC 5.4.2.10). Catalysed by phosphoglucosamine mutase: yhxB_2 (NCTC10568_00942), glmM (NCTC10568_01773).
3. alpha-D-Glucosamine 1-phosphate => N-Acetyl-alpha-D-glucosamine 1-phosphate. Acetyl-CoA + alpha-D-Glucosamine 1-phosphate <=> CoA + N-Acetyl-alpha-D-glucosamine 1-phosphate (R05332, EC 2.3.1.157). Catalysed by bifunctional UDP-N-acetylglucosamine pyrophosphorylase / glucosamine-1-phosphate N-acetyltransferase: glmU_3 (NCTC10568_00947).
4. N-Acetyl-alpha-D-glucosamine 1-phosphate => UDP-N-acetyl-alpha-D-glucosamine. UTP + N-Acetyl-alpha-D-glucosamine 1-phosphate <=> Diphosphate + UDP-N-acetyl-alpha-D-glucosamine (R00416, EC 2.7.7.23). Catalysed by bifunctional UDP-N-acetylglucosamine pyrophosphorylase / glucosamine-1-phosphate N-acetyltransferase: glmU_3.
5. UDP-N-acetyl-alpha-D-glucosamine => UDP-N-acetyl-3-(1-carboxyvinyl)-D-glucosamine. Phosphoenolpyruvate + UDP-N-acetyl-alpha-D-glucosamine <=> UDP-N-acetyl-3-(1-carboxyvinyl)-D-glucosamine + Orthophosphate (R00660, EC 2.5.1.7). Catalysed by UDP-N-acetylglucosamine 1-carboxyvinyltransferase: murA (NCTC10568_01600).
6. UDP-N-acetyl-3-(1-carboxyvinyl)-D-glucosamine => UDP-N-acetylmuramate. UDP-N-acetylmuramate + NAD+ <=> UDP-N-acetyl-3-(1-carboxyvinyl)-D-glucosamine + NADH + H+ (R03191, EC 1.3.1.98). Catalysed by UDP-N-acetylmuramate dehydrogenase: murB_1 (NCTC10568_02247). Alternatively: UDP-N-acetylmuramate + NADP+ <=> UDP-N-acetyl-3-(1-carboxyvinyl)-D-glucosamine + NADPH + H+ (R03192, EC 1.3.1.98). Catalysed by UDP-N-acetylmuramate dehydrogenase: murB_1.

Reaction sequence 2:
1. Sedoheptulose 7-phosphate <=> D-glycero-beta-D-manno-Heptose 7-phosphate (R05645, EC 5.3.1.28). Catalysed by D-sedoheptulose 7-phosphate isomerase: gmhA (NCTC10568_00556).
2. D-glycero-beta-D-manno-Heptose 7-phosphate => D-glycero-beta-D-manno-Heptose 1,7-bisphosphate. ATP + D-glycero-beta-D-manno-Heptose 7-phosphate <=> ADP + D-glycero-beta-D-manno-Heptose 1,7-bisphosphate (R05646, EC 2.7.1.167). Catalysed by D-beta-D-heptose 7-phosphate kinase / D-beta-D-heptose 1-phosphate adenosyltransferase: waaE (NCTC10568_01117).
3. D-glycero-beta-D-manno-Heptose 1,7-bisphosphate => D-glycero-beta-D-manno-Heptose 1-phosphate. D-glycero-beta-D-manno-Heptose 1,7-bisphosphate + H2O <=> D-glycero-beta-D-manno-Heptose 1-phosphate + Orthophosphate (R05647, EC 3.1.3.82). Catalysed by D-glycero-D-manno-heptose 1,7-bisphosphate phosphatase: gmhB (NCTC10568_00502).
4. D-glycero-beta-D-manno-Heptose 1-phosphate => ADP-D-glycero-beta-D-manno-heptose. ATP + D-glycero-beta-D-manno-Heptose 1-phosphate <=> Diphosphate + ADP-D-glycero-beta-D-manno-heptose (R05644, EC 2.7.7.70). Catalysed by D-beta-D-heptose 7-phosphate kinase / D-beta-D-heptose 1-phosphate adenosyltransferase: waaE.
5. ADP-D-glycero-beta-D-manno-heptose <=> ADP-L-glycero-beta-D-manno-heptose (R05176, EC 5.1.3.20). Catalysed by ADP-L-glycero-D-manno-heptose 6-epimerase: rfaD (NCTC10568_02082).

Reaction sequence 3:
1. D-Ribulose 5-phosphate => D-Arabinose 5-phosphate. D-Arabinose 5-phosphate <=> D-Ribulose 5-phosphate (R01530, EC 5.3.1.13). Catalysed by arabinose-5-phosphate isomerase: kpsF (NCTC10568_01132).
2. D-Arabinose 5-phosphate => 3-Deoxy-D-manno-octulosonate 8-phosphate. 3-Deoxy-D-manno-octulosonate 8-phosphate + Orthophosphate <=> Phosphoenolpyruvate + D-Arabinose 5-phosphate + H2O (R03254, EC 2.5.1.55). Catalysed by 2-dehydro-3-deoxyphosphooctonate aldolase (KDO 8-P synthase): kdsA (NCTC10568_02440).
3. 3-Deoxy-D-manno-octulosonate 8-phosphate => 3-Deoxy-D-manno-octulosonate. 3-Deoxy-D-manno-octulosonate 8-phosphate + H2O <=> 3-Deoxy-D-manno-octulosonate + Orthophosphate (R03350, EC 3.1.3.45). Catalysed by 3-deoxy-D-manno-octulosonate 8-phosphate phosphatase (KDO 8-P phosphatase): NCTC10568_00052.
4. 3-Deoxy-D-manno-octulosonate => CMP-3-deoxy-D-manno-octulosonate. CTP + 3-Deoxy-D-manno-octulosonate <=> Diphosphate + CMP-3-deoxy-D-manno-octulosonate (R03351, EC 2.7.7.38). Catalysed by 3-deoxy-manno-octulosonate cytidylyltransferase (CMP-KDO synthetase): kdsB (NCTC10568_00095).

Reaction sequence 4:
1. D-Glucose 1-phosphate => dTDP-glucose. dTTP + D-Glucose 1-phosphate <=> Diphosphate + dTDP-glucose (R02328, EC 2.7.7.24). Catalysed by glucose-1-phosphate thymidylyltransferase: rmlA2 (NCTC10568_01752).
2. dTDP-glucose => dTDP-4-oxo-6-deoxy-D-glucose. dTDP-glucose <=> dTDP-4-oxo-6-deoxy-D-glucose + H2O (R06513, EC 4.2.1.46). Catalysed by dTDP-glucose 4,6-dehydratase: rffG (NCTC10568_01753).
3. dTDP-4-oxo-6-deoxy-D-glucose <=> dTDP-4-dehydro-beta-L-rhamnose (R06514, EC 5.1.3.13). Catalysed by dTDP-4-dehydrorhamnose 3,5-epimerase: rfbC (NCTC10568_01750).
4. dTDP-4-dehydro-beta-L-rhamnose => dTDP-L-rhamnose. dTDP-L-rhamnose + NADP+ <=> dTDP-4-dehydro-beta-L-rhamnose + NADPH + H+ (R02777, EC 1.1.1.133). Catalysed by dTDP-4-dehydrorhamnose reductase: rfbD (NCTC10568_01751).

Reaction sequence 5:
1. D-Glucose 1-phosphate => dTDP-glucose. Reaction R02328 (rmlA2), as in step 1 of reaction sequence 4.
2. dTDP-glucose => dTDP-4-oxo-6-deoxy-D-glucose. Reaction R06513 (rffG), as in step 2 of reaction sequence 4.
3. dTDP-4-oxo-6-deoxy-D-glucose => dTDP-4-amino-4,6-dideoxy-D-galactose. dTDP-4-amino-4,6-dideoxy-D-galactose + 2-Oxoglutarate <=> dTDP-4-oxo-6-deoxy-D-glucose + L-Glutamate (R04438, EC 2.6.1.59). Catalysed by dTDP-4-amino-4,6-dideoxygalactose transaminase: rffA (NCTC10568_01904).
4. dTDP-4-amino-4,6-dideoxy-D-galactose => dTDP-4-acetamido-4,6-dideoxy-alpha-D-galactose. Acetyl-CoA + dTDP-4-amino-4,6-dideoxy-D-galactose <=> CoA + dTDP-4-acetamido-4,6-dideoxy-alpha-D-galactose (R10142, EC 2.3.1.210). Catalysed by dTDP-4-amino-4,6-dideoxy-D-galactose acyltransferase: rffC (NCTC10568_01905).

Reaction sequence 6:
1. alpha-D-Galactose => alpha-D-Galactose 1-phosphate. ATP + alpha-D-Galactose <=> ADP + alpha-D-Galactose 1-phosphate (R01092, EC 2.7.1.6). Catalysed by galactokinase: galK_1 (NCTC10568_00309).
2. alpha-D-Galactose 1-phosphate => UDP-alpha-D-galactose. UDP-glucose + alpha-D-Galactose 1-phosphate <=> D-Glucose 1-phosphate + UDP-alpha-D-galactose (R00955, EC 2.7.7.12). Catalysed by UDPglucose--hexose-1-phosphate uridylyltransferase: galT (NCTC10568_00311).

Reaction sequence 7:
1. UDP-N-acetyl-alpha-D-glucosamine <=> UDP-N-acetyl-D-mannosamine (R00420, EC 5.1.3.14). Catalysed by UDP-N-acetylglucosamine 2-epimerase (non-hydrolysing): wecB (NCTC10568_01907).
2. UDP-N-acetyl-D-mannosamine => UDP-N-acetyl-D-mannosaminouronate. UDP-N-acetyl-D-mannosamine + 2 NAD+ + H2O <=> UDP-N-acetyl-D-mannosaminouronate + 2 NADH + 2 H+ (R03317, EC 1.1.1.336). Catalysed by UDP-N-acetyl-D-mannosaminuronic acid dehydrogenase: wecC (NCTC10568_01906).

Reaction sequence 8 (genes listed for only part of it):
1. Sedoheptulose 7-phosphate <=> D-glycero-alpha-D-manno-Heptose 7-phosphate (R09769, EC 5.3.1.28). Catalysed by D-sedoheptulose 7-phosphate isomerase: gmhA.
2. D-glycero-alpha-D-manno-Heptose 7-phosphate => D-glycero-alpha-D-manno-Heptose 1,7-bisphosphate. Reaction R09770. No gene is listed for this step.
3. D-glycero-alpha-D-manno-Heptose 1,7-bisphosphate => D-glycero-alpha-D-manno-Heptose 1-phosphate. D-glycero-alpha-D-manno-Heptose 1,7-bisphosphate + H2O <=> D-glycero-alpha-D-manno-Heptose 1-phosphate + Orthophosphate (R09771, EC 3.1.3.83). Catalysed by D-glycero-D-manno-heptose 1,7-bisphosphate phosphatase: gmhB.
4. D-glycero-alpha-D-manno-Heptose 1-phosphate => GDP-D-glycero-alpha-D-manno-heptose. Reaction R09772. No gene is listed for this step.

Reaction sequence 9 (genes listed for only part of it):
1. D-Fructose 6-phosphate <=> D-Mannose 6-phosphate. D-Mannose 6-phosphate <=> D-Fructose 6-phosphate (R00772, EC 5.3.1.8). Catalysed by mannose-6-phosphate isomerase: manA_1 (NCTC10568_01731).
2. D-Mannose 6-phosphate <=> D-Mannose 1-phosphate (R01818, EC 5.4.2.8). Catalysed by phosphomannomutase: manB (NCTC10568_00790), yhxB_1 (NCTC10568_00941).
3. D-Mannose 1-phosphate => GDP-mannose. Reaction R00885. No gene is listed for this step.

Further reactions:
  1,6-Anhydro-N-acetyl-beta-muramate => N-Acetylmuramic acid 6-phosphate. ATP + 1,6-Anhydro-N-acetyl-beta-muramate + H2O <=> ADP + N-Acetylmuramic acid 6-phosphate (R12755, EC 2.7.1.170). Catalysed by anhydro-N-acetylmuramic acid kinase: anmK (NCTC10568_01877).
  D-Glucose 1-phosphate => UDP-glucose. UTP + D-Glucose 1-phosphate <=> Diphosphate + UDP-glucose (R00289, EC 2.7.7.9). Catalysed by UTP--glucose-1-phosphate uridylyltransferase: galU (NCTC10568_00791).
  N-Acetyl-D-glucosamine => N-Acetyl-D-glucosamine 6-phosphate. ATP + N-Acetyl-D-glucosamine <=> ADP + N-Acetyl-D-glucosamine 6-phosphate (R01201, EC 2.7.1.59). Catalysed by N-acetylglucosamine kinase: nagK (NCTC10568_01103).
  UDP-glucose <=> UDP-alpha-D-galactose (R00291, EC 5.1.3.2). Catalysed by UDP-glucose 4-epimerase: galE (NCTC10568_01615).
  D-Glucose 1-phosphate => ADP-glucose. ATP + D-Glucose 1-phosphate <=> Diphosphate + ADP-glucose (R00948, EC 2.7.7.27). Catalysed by glucose-1-phosphate adenylyltransferase: glgC (NCTC10568_01175).
  alpha-D-Glucose 6-phosphate <=> D-Fructose 6-phosphate (R13199, EC 5.3.1.9). Catalysed by glucose-6-phosphate isomerase: pgi (NCTC10568_01421).
  D-Fructose => D-Fructose 6-phosphate. ATP + D-Fructose <=> ADP + D-Fructose 6-phosphate (R00760, EC 2.7.1.4). Catalysed by fructokinase: rbsK3 (NCTC10568_02434).

This pathway is Biosynthesis of nucleotide sugars - Actinobacillus lignieresii.
KEGG pathway alig01250
Class: Pathway map

Modules complete in this genome:
  CMP-KDO biosynthesis, ribulose-5P => CMP-KDO (M00063)
  ADP-LDmanHep biosynthesis, sedoheptulose-7P => ADP-LDmanHep (M00064)
  UDP-Gal biosynthesis, Gal => UDP-Gal (M00554)
  dTDP-L-Rha biosynthesis, Glc-1P => dTDP-L-Rha (M00793)
  UDP-GlcNAc biosynthesis, prokaryotes, Fru-6P => UDP-GlcNAc (M00909)
  UDP-MurNAc biosynthesis, Fru-6P => UDP-MurNAc (M00995)
  UDP-ManNAcA biosynthesis, UDP-GlcNAc => UDP-ManNAcA (M01014)
  dTDP-D-Fuc4NAc biosynthesis, Glc-1P => dTDP-D-Fuc4NAc (M01025)
